One subsystem of Path2Models BMID000000142562, a genome-scale metabolic model of Mycoplasma genitalium M6282: 11 reactions and 8 genes.
The model assigns no subsystems; reactions are grouped by the KEGG pathway of their KEGG reaction, so a group may be only a fragment of its pathway. Arrows are two-way because the pipeline did not curate directions.

1. D-fructose-1,6-bisphosphate D-glyceraldehyde-3-phosphate-lyase (glycerone-phosphate-forming), EC 4.1.2.13
   D-fructofuranose 1,6-bisphosphate(4-) <=> D-glyceraldehyde 3-phosphate + glycerone phosphate  (intracellular)
   Genes: CM3_00120

2. D-glyceraldehyde-3-phosphate:NAD+ oxidoreductase (phosphorylating), EC 1.2.1.12, 1.2.1.13, 1.2.1.59
   H(+) + NADH(2-) + 3-phosphonato-D-glyceroyl phosphate(4-) <=> D-glyceraldehyde 3-phosphate + NAD(+) + phosphate  (intracellular)
   Genes: CM3_01910

3. D-glyceraldehyde-3-phosphate aldose-ketose-isomerase, EC 5.3.1.1
   glycerone phosphate <=> D-glyceraldehyde 3-phosphate  (intracellular)
   Genes: CM3_02670

4. Sedoheptulose-7-phosphate:D-glyceraldehyde-3-phosphate glycolaldehyde transferase, EC 2.2.1.1
   sedoheptulose 7-phosphate(2-) + D-glyceraldehyde 3-phosphate <=> D-xylulose 5-phosphate(2-) + D-ribose 5-phosphate  (intracellular)
   Genes: CM3_00385

5. D-ribose-5-phosphate aldose-ketose-isomerase, EC 5.3.1.20, 5.3.1.6
   D-ribulose 5-phosphate(2-) <=> D-ribose 5-phosphate  (intracellular)
   Genes: CM3_02495

6. D-Ribulose-5-phosphate 3-epimerase, EC 5.1.3.1
   D-xylulose 5-phosphate(2-) <=> D-ribulose 5-phosphate(2-)  (intracellular)
   Genes: CM3_00690

7. D-Fructose 6-phosphate:D-glyceraldehyde-3-phosphate glycolaldehyde transferase, EC 2.2.1.1
   D-xylulose 5-phosphate(2-) + D-erythrose 4-phosphate(2-) <=> D-glyceraldehyde 3-phosphate + beta-D-fructofuranose 6-phosphate(2-)  (intracellular)
   Genes: CM3_00385

8. D-glyceraldehyde-3-phosphate:NADP+ oxidoreductase (phosphorylating), EC 1.2.1.13, 1.2.1.59
   H(+) + 3-phosphonato-D-glyceroyl phosphate(4-) + NADPH <=> NADP(+) + D-glyceraldehyde 3-phosphate + phosphate  (intracellular)
   Genes: CM3_01910

9. D-Fructose-1,6-bisphosphate 1-phosphohydrolase, EC 3.1.3.11
   H2O + D-fructofuranose 1,6-bisphosphate(4-) <=> beta-D-fructofuranose 6-phosphate(2-) + phosphate  (intracellular)
   Genes: CM3_01360

10. Sedoheptulose 1,7-bisphosphate D-glyceraldehyde-3-phosphate-lyase, EC 4.1.2.-, 4.1.2.13
   D-erythrose 4-phosphate(2-) + glycerone phosphate <=> sedoheptulose 1,7-bisphosphate(4-)  (intracellular)
   Genes: CM3_00120

11. ATP:3-phospho-D-glycerate 1-phosphotransferase, EC 2.7.2.3
   3-phosphonato-D-glyceroyl phosphate(4-) + ADP <=> 3-phospho-D-glycerate + ATP  (intracellular)
   Genes: CM3_01905

Subsystem: Carbon fixation in photosynthetic organisms